One subsystem of Generated by homology with MetaCyc database (JunGeng/Microbiota-D3), a genome-scale metabolic model of Coprococcus eutactus ATCC 27759: 4 reactions and 3 genes.

1. cysteine desulfurase;L-cysteine:[protein cysteine] sulfurtransferase
   L-cysteine + -Cys- -> L-alanine + C15812  (system)
   Genes: nifS [WP_004852925.1] or NQ536_RS04755 [WP_044997724.1]

2. URM1 adenylyltransferase
   ATP + H+ + C-terminal Gly-Gly residue -> Adenylated-ThiS-Proteins + diphosphate  (system)
   Genes: thiF [WP_004851717.1]

3. URM1 sulfurtransferase
   Adenylated-ThiS-Proteins + A(H2) + C15812 -> AMP + an oxidized electron carrier + -Cys- + H+ + C-terminal Gly-NH-CH(2)-C(O)SH residue  (system)
   Genes: thiF [WP_004851717.1]

4. TUM1:MOCS3 sulfurtransferase
   -Cys- (MOCS3-L-cysteine) + C15812 (TUM1-S-sulfanylcysteine) -> C15812 (MOCS3-S-sulfanylcysteine) + -Cys- (TUM1-L-cysteine)  (system)
   Genes: thiF [WP_004851717.1]

Subsystem: tRNA-uridine 2-thiolation (cytoplasmic)